1958780.3 (emmamglass/ProbioticsAndWomensHealth): Peptidoglycan biosynthesis
Organism: Clostridium merdae
8 reactions and 9 genes.
The model file names no subsystems; reactions are grouped by the subsystem or pathway that their identifiers have in BiGG, VMH, KEGG or MetaCyc, so a group may be only a fragment of its pathway.
Gene identifiers with a prefix, such as dhd:Dhaf_1662, appear to be sequence matches in KEGG and can belong to other species.

reaction | equation | compartment | EC | gene rule | PMID
Udp-N-Acetylmuramoyl-L-Alanyl-D-Glutamyl-L-Lysine:Alanyl-D-Alanine Ligase (Adp-Forming) | UDP-N-acetylmuramoyl-L-alanyl-D-glutamyl-L-lysine + ATP + Ala-Ala <-> UDP-N-acetylmuramoyl-L-alanyl-D-glutamyl-L-lysyl-D-alanyl-D-alanine + ADP + Phosphate + H+ | cytosol | 6.3.2.10 | dhd:Dhaf_1662 or halk:CUU95_12670 or hmo:HM1_1592 or slac:SKTS_14590 | -
Undecaprenyl-diphosphate phosphohydrolase | Bactoprenyl diphosphate + H2O -> Phosphate + 2 H+ + Undecaprenylphosphate | cytosol | 3.6.1.27 | cce:Ccel_3348 or dmi:Desmer_0670 or ruk:A4V00_01525 | -
Udpmurac(Oyl-L-Ala-D-Gamma-Glu-L-Lys-D-Ala-D-Ala):Undecaprenyl-Phosphate Phospho-N-Acetylmuramoyl-Pentapeptide-Transferase | UDPMurAc(oyl-L-Ala-D-gamma-Glu-L-Lys-D-Ala-D-Ala) + Undecaprenylphosphate <-> MurAc(oyl-L-Ala-D-gamma-Glu-L-Lys-D-Ala-D-Ala)-diphospho- undecaprenol + UMP | cytosol | 2.7.8.13 | rbp:B6259_07310 | -
Udp-N-Acetylmuramoyl-L-Alanyl-Gamma-D-Glutamyl-Meso-2,6-Diaminopimeloyl-D-Alanyl-D-Alanine:Undecaprenyl-Phosphate Phospho-N-Acetylmuramoyl-Pentapeptide-Transferase | Undecaprenylphosphate + UDP-N-acetylmuramoyl-L-alanyl-D-glutamyl-6-carboxy-L-lysyl-D-alanyl- D-alanine <-> Undecaprenyl-diphospho-N-acetylmuramoyl-L-alanyl-D-glutamyl-meso-2-6-diaminopimeloyl-D-alanyl-D-alanine + UMP | cytosol | 2.7.8.13 | rbp:B6259_07310 | -
Udp-N-Acetyl-D-Glucosamine:Undecaprenyl-Diphospho-N-Acetylmuramoyl-L-Alanyl-Gamma-D-Glutamyl-Meso-2,6-Diaminopimeloyl-D-Alanyl-D-Alanine 4-Beta-N-Acetylglucosaminlytransferase | Undecaprenyl-diphospho-N-acetylmuramoyl-L-alanyl-D-glutamyl-meso-2-6-diaminopimeloyl-D-alanyl-D-alanine + UDP-N-acetylglucosamine <-> Undecaprenyl-diphospho-N-acetylmuramoyl--N-acetylglucosamine-L-ala-D-glu-meso-2-6-diaminopimeloyl-D-ala-D-ala + UDP | cytosol | 2.4.1.227 | capr:EQM14_10405 | -
Udp-N-Acetyl-D-Glucosamine:N-Acetyl-Alpha-D-Muramyl(Oyl-L-Ala-Gamma-D-Glu-L-Lys-D-Ala-D-Ala)-Diphosphoundecaprenol 4-Beta-N-Acetylglucosaminlytransferase | UDP-N-acetylglucosamine + MurAc(oyl-L-Ala-D-gamma-Glu-L-Lys-D-Ala-D-Ala)-diphospho- undecaprenol <-> Undecaprenyl-diphospho-N-acetylmuramoyl-(N-acetylglucosamine)-L-alanyl-gamma-D-glutamyl-L-lysyl-D-alanyl-D-alanine + UDP | cytosol | 2.4.1.227 | capr:EQM14_10405 | -
UDP-N-acetylmuramoyl-L-alanyl-D-glutamate:L-lysine ligase | ATP + L-Lysine + UDP-N-acetylmuramoyl-L-alanyl-D-glutamate -> UDP-N-acetylmuramoyl-L-alanyl-gamma-D-glutamyl-L-lysine + ADP + Phosphate + H+ | cytosol | 6.3.2.7 | - | -
UDP-N-acetylmuramoyl-L-alanyl-D-glutamyl-L-lysine:alanyl-D-alanine | UDP-N-acetylmuramoyl-L-alanyl-gamma-D-glutamyl-L-lysine + ATP + Ala-Ala -> UDPMurAc(oyl-L-Ala-D-gamma-Glu-L-Lys-D-Ala-D-Ala) + ADP + Phosphate + H+ | cytosol | 6.3.2.10 | - | -

Genes: dhd:Dhaf_1662, halk:CUU95_12670, hmo:HM1_1592, slac:SKTS_14590, rbp:B6259_07310, cce:Ccel_3348, dmi:Desmer_0670, ruk:A4V00_01525, capr:EQM14_10405